AGORA2 Streptococcus pneumoniae PNI0006, a genome-scale metabolic model of Streptococcus pneumoniae PNI0006: subsystems with one or two reactions

Benzoate degradation
1. 4-oxalocrotonate tautomerase (2HMCOXT), EC 5.3.2.6
   2-Hydroxymuconate <=> 4-Oxalocrotonate  (cytosol)
   Genes: PNI0006_RS07985

Butanoate metabolism
1. acetolactate decarboxylase (ACLDC), EC 4.1.1.5
   (S)-2-Acetolactate + H+ => (R)-Acetoin + CO2  (cytosol)
   Genes: PNI0006_RS09580
2. acetoin dehydrogenase complex (ACTNDH), EC 2.3.1.190
   (R)-Acetoin + CoA + NAD+ <=> Acetaldehyde + Acetyl-CoA + H+ + NADH  (cytosol)
   Genes: PNI0006_RS08635 and PNI0006_RS08640 and PNI0006_RS08630 and PNI0006_RS08625

Fatty acid oxidation
1. Acetyl Coenzyme A Acp Transacylase (ACOATA), EC 2.3.1.38
   acyl carrier protein + Acetyl-CoA <=> Acetyl-ACP + CoA  (cytosol)
   Genes: PNI0006_RS05215 and PNI0006_RS05240
2. Malonyl Coenzyme A-Acp Transacylase (MCOATA), EC 2.3.1.85
   acyl carrier protein + Malonyl-CoA <=> CoA + Malonyl-[acyl-carrier protein]  (cytosol)
   Genes: PNI0006_RS05230

Ascorbate and aldarate metabolism
1. L-ascorbate 6-phosphate lactonase (ASCBPL), EC 3.1.1.-
   L-ascorbate-6-phosphate + H2O => 3-keto-L-gulonate-6-phosphate + H+  (cytosol)
   Genes: PNI0006_RS13085

Biotin metabolism
1. biotin-carboxyl-carrier-protein:carbon-dioxide ligase (ADP-forming) (BTNCLi)
   Holocarboxylase (biotin covalent bound to Lys residue of apoC) + ATP + Bicarbonate => ADP + Carboxybiotin-carboxyl-carrier protein + H+ + phosphate  (cytosol)
   Genes: PNI0006_RS11935 and unknown gene and PNI0006_RS05245 and PNI0006_RS05255

Citric acid cycle
1. fumarate reductase (FRD2), EC 1.3.99.1
   Fumarate + Menaquinol 8 => Menaquinone 8 + Succinate  (cytosol)
2. fumarate reductase (FRD3), EC 1.3.99.1
   2-Demethylmenaquinol 8 + Fumarate => 2-Demethylmenaquinone 8 + Succinate  (cytosol)

Nucleotide sugar metabolism
1. Glucose-1-Phosphate Thymidylyltransferase (G1PTT), EC 2.7.7.24
   dTTP + D-Glucose 1-phosphate + H+ => dTDP-glucose(2-) + Diphosphate  (cytosol)
   Genes: PNI0006_RS04985
2. DTDPglucose 4, 6-Dehydratase (TDPGDH), EC 4.2.1.46
   dTDP-glucose(2-) => dTDP-4-dehydro-6-deoxy-alpha-D-glucose(2-) + H2O  (cytosol)
   Genes: PNI0006_RS04960 or PNI0006_RS04995

Lipopolysaccharide biosynthesis
1. Glucosyltransferase IV, reversible (GLCTR4r), EC 2.4.1.-
   phosphate + Sucrose <=> D-Fructose + D-Glucose 1-phosphate  (cytosol)
   Genes: PNI0006_RS11905

tRNA Charging
1. glutamyl-tRNA reductase (GLUTRR), EC 1.2.1.70
   L-Glutamyl-tRNA(Glu) + H+ + NADPH => L-Glutamate 1-semialdehyde + NADP+ + tRNA (Glu)  (cytosol)
2. Glutamyl-tRNA synthetase (GLUTRS), EC 6.1.1.17
   ATP + L-glutamate + tRNA (Glu) => AMP + L-Glutamyl-tRNA(Glu) + Diphosphate  (cytosol)
   Genes: PNI0006_RS12060

Miscellaneous
1. Carboxylic Acid Dissociation (H2CO3D), EC 4.2.1.1
   CO2 + H2O <=> H+ + Bicarbonate  (cytosol)
   Genes: PNI0006_RS03430

Biosynthesis of siderophore group nonribosomal peptides
1. isochorismatase (ICHORT), EC 3.3.2.1
   H2O + Isochorismate => 2,3-Dihydro-2,3-dihydroxybenzoate + Pyruvate  (cytosol)
   Genes: PNI0006_RS11245

Glyoxylate and dicarboxylate metabolism
1. Phosphoglycolate Phosphatase (PGLYCP), EC 3.1.3.18
   2-phosphonatoglycolate(3-) + H2O => glycolate + phosphate  (cytosol)
   Genes: PNI0006_RS03785

Oxidative phosphorylation
1. Inorganic Diphosphatase (PPA), EC 3.6.1.1
   H2O + Diphosphate => H+ + 2 phosphate  (cytosol)
   Genes: PNI0006_RS10240

Lipoate metabolism
1. RE1944 (RE1944C), EC 2.3.1.65
   ATP + Lipoate <=> lipoyl-AMP(1-) + Diphosphate  (cytosol)
   Genes: PNI0006_RS08620

ROS detoxification
1. Superoxide Dismutase (SPODM), EC 1.15.1.1
   2 H+ + 2 superoxide => Hydrogen peroxide + O2  (cytosol)
   Genes: PNI0006_RS06715
2. hydrogen peroxide reductase (thioredoxin) (THIORDXi), EC 1.11.1.7
   Hydrogen peroxide + Reduced thioredoxin => 2 H2O + Oxidized thioredoxin  (cytosol)
   Genes: PNI0006_RS11305

Others
1. Peptide-methionine thioredoxin-disulfide S-oxidoreductase (TRDOXOX)
   H2O + Peptide-L-methionine + Oxidized thioredoxin <=> Peptide-L-methionine (R)-S-oxide + Reduced thioredoxin  (cytosol)
   Genes: PNI0006_RS09420 or PNI0006_RS06275

Sulfur metabolism
1. Thioredoxin reductase (EC 1.8.1.9) (TRDRr)
   H+ + NADPH + Oxidized thioredoxin <=> NADP+ + Reduced thioredoxin  (cytosol)
   Genes: PNI0006_RS09880 or PNI0006_RS10390

Methane metabolism
1. D-Xylulose-5-phosphate:formaldehyde glycolaldehydetransferase (X5PGAT)
   formaldehyde + D-xylulose 5-phosphate(2-) <=> glycerone + Glyceraldehyde 3-phosphate  (cytosol)

Unassigned
1. ATP:(R)-Glycerate 3-Phosphotransferase Ec:2.7.1.31 (r0339)
   ATP + D-glycerate => 3-Phospho-D-glycerate + ADP + H+  (cytosol)
   Genes: PNI0006_RS05800 or PNI0006_RS03190 or PNI0006_RS08550